Pathway: Glyoxylate and dicarboxylate metabolism - Escherichia coli DH1
KEGG pathway edj00630
Organism: Escherichia coli DH1 (Prokaryotes > Bacteria > Enterobacteria > Escherichia)
Derived from the reference map by orthology, which does not show that the pathway is active here.
Class: Metabolism > Carbohydrate metabolism

Glyoxylate cycle (module M00012, complete in this genome)
1. Acetyl-CoA + Oxaloacetate <=> Citrate. Citrate + CoA <=> Acetyl-CoA + H2O + Oxaloacetate (R00351, EC 2.3.3.1). Catalysed by citrate synthase: gltA (ECDH1ME8569_0679).
2. Citrate <=> cis-Aconitate. Citrate <=> cis-Aconitate + H2O (R01325, EC 4.2.1.3). Catalysed by aconitate hydratase: acnA (ECDH1ME8569_1217), ybhJ (ECDH1ME8569_0724); aconitate hydratase 2 / 2-methylisocitrate dehydratase: acnB (ECDH1ME8569_0112).
3. cis-Aconitate <=> Isocitrate. Isocitrate <=> cis-Aconitate + H2O (R01900, EC 4.2.1.3). Catalysed by aconitate hydratase: acnA, ybhJ; aconitate hydratase 2 / 2-methylisocitrate dehydratase: acnB.
4. Isocitrate => Glyoxylate. Isocitrate <=> Succinate + Glyoxylate (R00479, EC 4.1.3.1). Catalysed by isocitrate/methylisocitrate lyase: aceA (ECDH1ME8569_3871).
5. Acetyl-CoA + Glyoxylate <=> (S)-Malate. (S)-Malate + CoA <=> Acetyl-CoA + H2O + Glyoxylate (R00472, EC 2.3.3.9). Catalysed by malate synthase: aceB (ECDH1ME8569_3870), glcB (ECDH1ME8569_2875).
6. (S)-Malate <=> Oxaloacetate. (S)-Malate + NAD+ <=> Oxaloacetate + NADH + H+ (R00342, EC 1.1.1.37). Catalysed by malate dehydrogenase: mdh (ECDH1ME8569_3124).

Further reactions
Acetyl-CoA => Acetoacetyl-CoA. 2 Acetyl-CoA <=> CoA + Acetoacetyl-CoA (R00238, EC 2.3.1.9). Catalysed by acetyl-CoA C-acetyltransferase: atoB (ECDH1ME8569_2159), yqeF (ECDH1ME8569_2751).
(R)-Methylmalonyl-CoA <=> Succinyl-CoA (R00833, EC 5.4.99.2). Catalysed by methylmalonyl-CoA mutase: scpA (ECDH1ME8569_2818).
2-Phosphoglycolate => Glycolate. 2-Phosphoglycolate + H2O <=> Glycolate + Orthophosphate (R01334, EC 3.1.3.18). Catalysed by phosphoglycolate phosphatase: gph (ECDH1ME8569_3264).
Glycolate + Oxygen <=> Glyoxylate + Hydrogen peroxide (R00475, EC 1.1.3.15). Catalysed by glycolate dehydrogenase FAD-linked subunit: glcD (ECDH1ME8569_2879); glycolate dehydrogenase FAD-binding subunit: glcE (ECDH1ME8569_2878); glycolate dehydrogenase iron-sulfur subunit: glcF (ECDH1ME8569_2877).
Hydrogen peroxide => Oxygen. 2 Hydrogen peroxide <=> Oxygen + 2 H2O (R00009, EC 1.11.1.6). Catalysed by catalase: katE (ECDH1ME8569_1676).
Glycine => L-Serine. 5,10-Methylenetetrahydrofolate + Glycine + H2O <=> Tetrahydrofolate + L-Serine (R00945, EC 2.1.2.1). Catalysed by glycine hydroxymethyltransferase: glyA (ECDH1ME8569_2478).
Hydroxypyruvate => D-Glycerate. D-Glycerate + NAD+ <=> Hydroxypyruvate + NADH + H+ (R01388, EC 1.1.1.81). Catalysed by glyoxylate/hydroxypyruvate/2-ketogluconate reductase: ghrB (ECDH1ME8569_3432).
Hydroxypyruvate => D-Glycerate. D-Glycerate + NADP+ <=> Hydroxypyruvate + NADPH + H+ (R01392, EC 1.1.1.79, 1.1.1.81). Catalysed by glyoxylate/hydroxypyruvate/2-ketogluconate reductase: ghrB.
Glycine => Ammonia. Glycine + Tetrahydrofolate + NAD+ <=> 5,10-Methylenetetrahydrofolate + Ammonia + CO2 + NADH + H+ (R01221, EC 1.4.1.27). Catalysed by glycine cleavage system P protein (glycine dehydrogenase): gcvP (ECDH1ME8569_2805); dihydrolipoyl dehydrogenase: lpd (ECDH1ME8569_0110); glycine cleavage system T protein (aminomethyltransferase): gcvT (ECDH1ME8569_2807); glycine cleavage system H protein: gcvH (ECDH1ME8569_2806).
Glyoxylate => 2-Hydroxy-3-oxopropanoate. 2 Glyoxylate <=> 2-Hydroxy-3-oxopropanoate + CO2 (R00013, EC 4.1.1.47). Catalysed by tartronate-semialdehyde synthase: gcl (ECDH1ME8569_0491).
Formate <=> CO2. Formate + NAD+ <=> H+ + CO2 + NADH (R00519, EC 1.17.1.9). Catalysed by formate dehydrogenase iron-sulfur subunit: fdoH (ECDH1ME8569_3764); formate dehydrogenase subunit gamma: fdoI (ECDH1ME8569_3763).
Oxalyl-CoA => Formyl-CoA. Oxalyl-CoA <=> Formyl-CoA + CO2 (R01908, EC 4.1.1.8). Catalysed by oxalyl-CoA decarboxylase: oxc (ECDH1ME8569_2312).
Glycolaldehyde <=> Glycolate. Glycolaldehyde + NAD+ + H2O <=> Glycolate + NADH + H+ (R01333, EC 1.2.1.21). Catalysed by lactaldehyde dehydrogenase / glycolaldehyde dehydrogenase: aldA (ECDH1ME8569_1358).
Glycolate <=> Glyoxylate. Glycolate + NADP+ <=> Glyoxylate + NADPH + H+ (R00465, EC 1.1.1.79). Catalysed by glyoxylate/hydroxypyruvate/2-ketogluconate reductase: ghrB.
Glycolate => Glyoxylate. Glycolate + Acceptor <=> Glyoxylate + Reduced acceptor (R00476, EC 1.1.99.14). Catalysed by glycolate dehydrogenase FAD-linked subunit: glcD; glycolate dehydrogenase FAD-binding subunit: glcE; glycolate dehydrogenase iron-sulfur subunit: glcF.
L-Glutamate => L-Glutamine. ATP + L-Glutamate + Ammonia <=> ADP + Orthophosphate + L-Glutamine (R00253, EC 6.3.1.2). Catalysed by glutamine synthetase: glnA (ECDH1ME8569_3741).
Hydroxypyruvate <=> 2-Hydroxy-3-oxopropanoate (R01394, EC 5.3.1.22). Catalysed by hydroxypyruvate isomerase: hyi (ECDH1ME8569_0492).
D-Glycerate <=> 2-Hydroxy-3-oxopropanoate. D-Glycerate + NAD+ <=> 2-Hydroxy-3-oxopropanoate + NADH + H+ (R01745, EC 1.1.1.60). Catalysed by 2-hydroxy-3-oxopropionate reductase: glxR (ECDH1ME8569_0493), garR (ECDH1ME8569_3016).
D-Glycerate <=> 2-Hydroxy-3-oxopropanoate. D-Glycerate + NADP+ <=> 2-Hydroxy-3-oxopropanoate + NADPH + H+ (R01747, EC 1.1.1.60). Catalysed by 2-hydroxy-3-oxopropionate reductase: glxR, garR.
D-Glycerate => 2-Phospho-D-glycerate. D-Glycerate + ATP <=> 2-Phospho-D-glycerate + ADP (R08572, EC 2.7.1.165). Catalysed by glycerate 2-kinase: garK (ECDH1ME8569_3015), glxK (ECDH1ME8569_0498).
Acetate => Acetyl-CoA. ATP + Acetate + CoA <=> AMP + Diphosphate + Acetyl-CoA (R00235, EC 6.2.1.1). Catalysed by acetyl-CoA synthetase: acs (ECDH1ME8569_3927).
(R,R)-Tartaric acid <=> Oxaloacetate. (R,R)-Tartaric acid <=> Oxaloacetate + H2O (R00339, EC 4.2.1.32). Catalysed by L(+)-tartrate dehydratase alpha subunit: ttdA (ECDH1ME8569_2958).
4-Hydroxy-2-oxoglutarate <=> Pyruvate + Glyoxylate (R00470, EC 4.1.3.42). Catalysed by 2-dehydro-3-deoxyphosphogluconate aldolase / (4S)-4-hydroxy-2-oxoglutarate aldolase: eda (ECDH1ME8569_1796).
N-Formylderivatives => Formate. 10-Formyltetrahydrofolate + H2O <=> Formate + Tetrahydrofolate (R00944, EC 3.5.1.10). Catalysed by formyltetrahydrofolate deformylase: purU (ECDH1ME8569_1171).
Ethylene glycol <=> Glycolaldehyde. Ethylene glycol + NAD+ <=> Glycolaldehyde + NADH + H+ (R01781, EC 1.1.1.77). Catalysed by lactaldehyde reductase: fucO (ECDH1ME8569_2709).
meso-Tartaric acid <=> 2-Hydroxy-3-oxosuccinate. meso-Tartaric acid + NAD+ <=> 2-Hydroxy-3-oxosuccinate + NADH + H+ (R02545, EC 1.1.1.93). Catalysed by tartrate dehydrogenase/decarboxylase / D-malate dehydrogenase: yeaU (ECDH1ME8569_1744).
(R,R)-Tartaric acid <=> 2-Hydroxy-3-oxosuccinate. (R,R)-Tartaric acid + NAD+ <=> 2-Hydroxy-3-oxosuccinate + NADH + H+ (R06180, EC 1.1.1.93). Catalysed by tartrate dehydrogenase/decarboxylase / D-malate dehydrogenase: yeaU.

Modules complete in this genome
Glyoxylate cycle (M00012)
Glycine cleavage system (M00621)
